ER (cumbof/muODE): purine deoxyribonucleosides salvage
Organism: an organism or community that the file does not name
14 reactions and 2 genes.

1. ATP:2'-deoxy-5-hydroxymethylcytidine-5'-diphosphate phosphotransferase (rxn00107_c0), EC 2.7.4.6
   ATP + 2'-Deoxy-5-hydroxymethylcytidine-5'-diphosphate <-> ADP + 2'-Deoxy-5-hydroxymethylcytidine-5'-triphosphate  (cytosol)
   Genes: CP001107_1_380

2. ATP:UDP phosphotransferase (rxn00117_c0), EC 2.7.4.6
   ATP + UDP <-> ADP + UTP  (cytosol)
   Genes: CP001107_1_380

3. ATP:GDP phosphotransferase (rxn00237_c0), EC 2.7.4.6
   ATP + GDP <-> ADP + GTP  (cytosol)
   Genes: CP001107_1_380

4. ATP:nucleoside-diphosphate phosphotransferase (rxn00238_c0), EC 2.7.4.6
   ATP + NDP <-> ADP + NTP  (cytosol)
   Genes: CP001107_1_380

5. ATP:CDP phosphotransferase (rxn00409_c0), EC 2.7.4.6
   ATP + CDP <-> ADP + CTP  (cytosol)
   Genes: CP001107_1_380

6. ATP:IDP phosphotransferase (rxn00515_c0), EC 2.7.4.6
   ATP + IDP <-> ADP + ITP  (cytosol)
   Genes: CP001107_1_380

7. ATP:dAMP phosphotransferase (rxn01127_c0), EC 2.7.4.3
   H+ + ATP + dAMP <-> ADP + dADP  (cytosol)
   Genes: CP001107_1_380

8. ATP:dADP phosphotransferase (rxn00839_c0), EC 2.7.4.6
   ATP + dADP <-> ADP + dATP  (cytosol)
   Genes: CP001107_1_380

9. ATP:dGDP phosphotransferase (rxn01353_c0), EC 2.7.4.6
   ATP + dGDP <-> ADP + dGTP  (cytosol)
   Genes: CP001107_1_380

10. ATP:dTDP phosphotransferase (rxn01512_c0), EC 2.7.4.6
   ATP + dTDP <-> ADP + TTP  (cytosol)
   Genes: CP001107_1_380

11. ATP:dCDP phosphotransferase (rxn01673_c0), EC 2.7.4.6
   ATP + dCDP <-> ADP + dCTP  (cytosol)
   Genes: CP001107_1_380

12. ATP:dUDP phosphotransferase (rxn01678_c0), EC 2.7.4.6
   ATP + dUDP <-> ADP + dUTP  (cytosol)
   Genes: CP001107_1_380

13. ATP:dIDP phosphotransferase (rxn02517_c0), EC 2.7.4.6
   ATP + dIDP <-> ADP + dITP  (cytosol)
   Genes: CP001107_1_380

14. ATP:deoxynucleoside-phosphate phosphotransferase (rxn06630_c0), EC 2.7.4.25, 2.7.4.14, 2.7.4.13
   ATP + Deoxynucleoside phosphate <-> ADP + Deoxynucleoside diphosphate  (cytosol)
   Genes: CP001107_1_1421

Genes: CP001107_1_380, CP001107_1_1421